Gut microbiome atlas model msp_0477: Reactions with no subsystem (part 2 of 2)
Organism: Firmicutes bacterium CAG:83 (metagenomic species pangenome msp_0477)
408 reactions.

reaction | equation | compartment | EC | gene rule | PMID
Gal-beta1->3GalNAc-beta1->4Gal-beta1->4Glc-beta1->1'Cer | H2O + GA1 => Galactose + GA2 | cytosol | 3.2.1.23 | - | -
beta-D-Galactosyl-1,4-beta-D-glucosylceramide | H2O + GA2 => N-Acetyl-D-chondrosamine + LacCer | cytosol | 3.2.1.52 | - | -
rxn03548 | trans-3-Chloro-2-propene-1-ol => 2 H+ + 3-Chloroallyl aldehyde | cytosol | 1.1.1.1 | - | -
rxn03549 | cis-3-Chloro-2-propene-1-ol => 2 H+ + 3-Chloroallyl aldehyde | cytosol | 1.1.1.1 | - | -
trans-hexaprenyltranstransferase | Isopentenyldiphosphate + all-trans-Hexaprenyl diphosphate => PPi + all-trans-Heptaprenyl diphosphate | cytosol | 2.5.1.30 | - | -
(R)-2-Hydroxyacid:NADP+ oxidoreductase | NADP + (S)-3-Sulfolactate <=> NADPH + H+ + 3-Sulfopyruvate | cytosol | 1.1.1.272 | - | -
nitric oxide, NAD(P)H2:oxygen oxidoreductase | NADH + 2 O2 + 2 NO => NAD + H+ + 2 Nitrate | cytosol | 1.14.12.17 | - | -
nitric oxide, NADPH2:oxygen oxidoreductase | NADPH + 2 O2 + 2 NO => NADP + H+ + 2 Nitrate | cytosol | 1.14.12.17 | - | -
rxn04286 | dTDP-4-oxo-6-deoxy-D-glucose <=> dTDP-3-oxo-6-deoxy-D-glucose | cytosol | - | - | -
di-trans,poly-cis-decaprenyl-diphosphate:isopentenyl-diphosphate | Isopentenyldiphosphate + all trans Decaprenyl diphosphate => PPi + Bactoprenyl diphosphate | cytosol | 2.5.1.31 | - | -
murein polymerizing transglycosylase 2 (three linked units) | Undecaprenyl-diphospho-N-acetylmuramoyl--N-acetylglucosamine-L-ala-D-glu-meso-2-6-diaminopimeloyl-D-ala-D-ala + two linked disacharide pentapeptide murein units (uncrosslinked, middle of chain) <=> Bactoprenyl diphosphate + three linked disacharide pentapeptide murein units (uncrosslinked, middle of chain) | cytosol | - | - | -
murein crosslinking transpeptidase 1A:(A2pm->D-ala) (periplasm) | three linked disacharide pentapeptide murein units (uncrosslinked, middle of chain) <=> 2 D-Alanine + three disacharide linked murein units (pentapeptide crosslinked tetrapeptide (A2pm->D-ala) tetrapeptide corsslinked tetrapeptide (A2pm->D-ala)) (middle of chain) | cytosol | - | - | -
murein D,D-carboxypeptidase (murein5px4p) (periplasm) | H2O + two disacharide linked murein units, pentapeptide crosslinked tetrapeptide (A2pm->D-ala) (middle of chain) <=> D-Alanine + two disacharide linked murein units, tetrapeptide corsslinked tetrapeptide (A2pm->D-ala) (middle of chain) | cytosol | 3.4.16.4 | - | -
murein D,D-carboxypeptidase (murein5px4px4p) (periplasm) | H2O + three disacharide linked murein units (pentapeptide crosslinked tetrapeptide (A2pm->D-ala) tetrapeptide corsslinked tetrapeptide (A2pm->D-ala)) (middle of chain) <=> D-Alanine + three disacharide linked murein units (tetrapeptide crosslinked tetrapeptide (A2pm->D-ala) & tetrapeptide corsslinked tetrapeptide (A2pm->D-ala)) (middle of chain) | cytosol | 3.4.16.4 | - | -
murein D,D-carboxypeptidase (murein5p5p) (periplasm) | H2O + two linked disacharide pentapeptide murein units (uncrosslinked, middle of chain) <=> D-Alanine + two linked disacharide pentapeptide and tetrapeptide murein units (uncrosslinked, middle of chain) | cytosol | 3.4.16.4 | - | -
murein D,D-carboxypeptidase (murein5p4p) (periplasm) | H2O + two linked disacharide pentapeptide and tetrapeptide murein units (uncrosslinked, middle of chain) <=> D-Alanine + two linked disacharide tetrapeptide murein units (uncrosslinked, middle of chain) | cytosol | 3.4.16.4 | - | -
murein D,D-carboxypeptidase (murein5p3p) (periplasm) | H2O + two linked disacharide pentapeptide and tripeptide murein units (uncrosslinked, middle of chain) <=> D-Alanine + two linked disacharide tetrapeptide and tripeptide murein units (uncrosslinked, middle of chain) | cytosol | 3.4.16.4 | - | -
murein L,D-carboxypeptidase (murein4p4p) (periplasm) | H2O + two linked disacharide tetrapeptide murein units (uncrosslinked, middle of chain) <=> D-Alanine + two linked disacharide tetrapeptide and tripeptide murein units (uncrosslinked, middle of chain) | cytosol | 3.4.17.13 | - | -
murein L,D-carboxypeptidase (murein4p3p) (periplasm) | H2O + two linked disacharide tetrapeptide and tripeptide murein units (uncrosslinked, middle of chain) <=> D-Alanine + two linked disacharide tripeptide murein units (uncrosslinked, middle of chain) | cytosol | 3.4.17.13 | - | -
D-alanine-poly(phosphoribitol) ligase | 45 ATP + 45 D-Alanine + Prenol-45n teichoic acid => 45 PPi + 45 AMP + Prenol-45n teichoic acid-alanine substituted | cytosol | 6.1.1.13 | - | -
murein D,D-endopeptidase (murein5px4p) (periplasm) | H2O + two disacharide linked murein units, pentapeptide crosslinked tetrapeptide (A2pm->D-ala) (middle of chain) <=> two linked disacharide pentapeptide and tetrapeptide murein units (uncrosslinked, middle of chain) | cytosol | - | - | -
5'-ribonucleotide phosphohydrolase | H2O + 5'-Ribonucleotide => Phosphate + H+ + Ribonucleoside | cytosol | 3.1.3.5 | - | -
S-prenyl-L-cysteine:oxygen oxidoreductase | H2O + O2 + Prenyl-L-cysteine => H2O2 + L-Cysteine + Prenal | cytosol | 1.8.3.5 | - | -
FACOAL140(ISO) | ATP + CoA + H+ + fa1 => PPi + AMP + fa1coa | cytosol | 6.2.1.3 | - | -
FACOAL150(anteiso) | ATP + CoA + H+ + fa4 => PPi + AMP + fa4coa | cytosol | 6.2.1.3 | - | -
FACOAL150(ISO) | ATP + CoA + H+ + fa3 => PPi + AMP + fa3coa | cytosol | 6.2.1.3 | - | -
FACOAL160(ISO) | ATP + CoA + H+ + fa6 => PPi + AMP + fa6coa | cytosol | 6.2.1.3 | - | -
FACOAL170(anteiso) | ATP + CoA + H+ + fa12 => PPi + AMP + fa12coa | cytosol | 6.2.1.3 | - | -
FACOAL170(ISO) | ATP + CoA + H+ + fa11 => PPi + AMP + fa11coa | cytosol | 6.2.1.3 | - | -
Chloride:hydrogen-peroxide oxidoreductase | H2O2 + 2 Cl- + 2 RH <=> 2 H2O + 2 RCl | cytosol | 1.11.1.10 | - | -
chloride:hydrogen-peroxide oxidoreductase | H2O2 + Cl- + RH <=> 2 H2O + RCl | cytosol | 1.11.1.10 | - | -
Secondary_alcohol:NAD+ oxidoreductase | NADH + H+ + Ketone => NAD + Secondary alcohol | cytosol | 1.1.1.1 | - | -
Orthophosphoric-monoester phosphohydrolase (alkaline optimum) | H2O + Phosphate monoester => Phosphate + Alcohol + H+ | cytosol | 3.1.3.1, 3.1.3.2 | - | -
Dethiobiotin:sulfur sulfurtransferase | 2 S-Adenosyl-L-methionine + S + Dethiobiotin => 2 L-Methionine + BIOT + 2 5'-Deoxyadenosine | cytosol | 2.8.1.6 | - | -
Formate acetyltransferase-glycine | S-Adenosyl-L-methionine + Dihydroflavodoxin + [Formate C-acetyltransferase]-glycine <=> L-Methionine + 5'-Deoxyadenosine + Flavodoxin semiquinone + [Formate C-acetyltransferase]-glycin-2-yl radical | cytosol | 1.97.1.4 | - | -
L-Histidinal:NAD+ oxidoreductase | 2 NADH + H+ + L-Histidine => H2O + 2 NAD + L-Histidinal | cytosol | 1.1.1.23 | - | -
2-Lysophosphatidylcholine acylhydrolase | 2 H2O + Lecithin => 2 Carboxylic acid + 2 H+ + Glycerophosphocholine | cytosol | 3.1.1.5 | - | -
(S)-2-Hydroxy-acid:oxygen 2-oxidoreductase | O2 + (S)-2-Hydroxyacid => H2O2 + 2-Oxo acid | cytosol | 1.1.3.15 | - | -
rxn05778 | NADH + NH3 + 2-Oxo acid => H2O + NAD + alpha-Amino acid | cytosol | 1.4.1.1, 1.4.1.2, 1.4.1.3, 1.4.1.4, 1.4.1.5, 1.4.1.7, 1.4.1.8, 1.4.1.9, 1.4.1.10, 1.4.1.12, 1.4.1.15, 1.4.1.19, 1.4.1.20 | - | -
rxn05779 | NADPH + NH3 + 2-Oxo acid => H2O + NADP + alpha-Amino acid | cytosol | 1.4.1.1, 1.4.1.2, 1.4.1.3, 1.4.1.4, 1.4.1.5, 1.4.1.7, 1.4.1.8, 1.4.1.9, 1.4.1.10, 1.4.1.12, 1.4.1.15, 1.4.1.19, 1.4.1.20 | - | -
acyl-[acyl-carrier-protein]:NAD+ oxidoreductase | NADH + H+ + trans-2,3-Dehydroacyl-[acyl-carrier protein] => NAD + Acyl-[acyl-carrier protein] | cytosol | 1.3.1.9 | - | -
NADH:ubiquinone oxidoreductase | NADH + H+ + Q => NAD + QH2 | cytosol | 1.6.5.3 | - | -
Protein-tyrosine-phosphate phosphohydrolase | H2O + Protein tyrosine phosphate => Phosphate + H+ + Protein tyrosine | cytosol | 3.1.3.48 | - | -
rxn06285 | S-Adenosyl-L-methionine + DNA adenine => S-Adenosyl-homocysteine + H+ + DNA 6-methylaminopurine | cytosol | 2.1.1.72 | - | -
tRNA-uridine uracilmutase | tRNA uridine => tRNA pseudouridine | cytosol | 5.4.99.12 | - | -
alpha-L-fucoside fucohydrolase | H2O + alpha-L-Fucoside => Alcohol + L-Fucose | cytosol | 3.2.1.51 | - | -
(3R)-3-Hydroxyacyl-CoA hydro-lyase | (R)-3-Hydroxyacyl-CoA <=> H2O + cis-2,3-Dehydroacyl-CoA | cytosol | 4.2.1.17 | - | -
ADP-D-ribosyl-[dinitrogen reductase] ADPribosylhydrolase | H2O + ADP-D-ribosyl-[dinitrogen reductase] <=> ADP-D-ribose + [Dinitrogen reductase] | cytosol | 3.2.2.24 | - | -
Diphthine:ammonia ligase (ADP-forming) | ATP + NH3 + Diphthine => ADP + Phosphate + H+ + Diphthamide | cytosol | 6.3.2.22 | - | -
tRNA-guanine:queuine tRNA-ribosyltransferase | Base Q + tRNA guanine => H+ + Guanine + tRNA queuine | cytosol | 2.4.2.29 | - | -
Monoamide of a dicarboxylic acid amidohydrolase | H2O + Monoamide of a dicarboxylic acid => NH3 + Dicarboxylate | cytosol | 3.5.1.3 | - | -
(S)-2-haloacid halidohydrolase | H2O + (S)-2-Haloacid <=> 2 H+ + Halide + (R)-2-Hydroxyacid | cytosol | 3.8.1.2, 3.8.1.10 | - | -
Monocarboxylic acid amide amidohydrolase | H2O + Monocarboxylic acid amide => NH3 + Carboxylic acid | cytosol | 3.5.1.4 | - | -
S-(2-Hydroxyacyl)glutathione hydrolase | H2O + S-(2-Hydroxyacyl)glutathione => GSH + 2-Hydroxy carboxylate | cytosol | 3.1.2.6 | - | -
arsenate reductase | 2 GSH + 2 H+ + Arsenate <=> H2O + Oxidized glutathione + Arsenite | cytosol | 1.20.4.1 | - | -
Aminoacyl-tRNA aminoacylhydrolase | H2O + N-Substituted aminoacyl-tRNA => H+ + tRNA + N-Substituted amino acid | cytosol | 3.1.1.29 | - | -
D-Galactosyl-N-acetyl-D-galactosaminyl-(N-acetylneuraminyl)-D- | H2O + GM1 => Galactose + GM2 | cytosol | 3.2.1.23 | - | -
Cyanoglycoside glucohydrolase | H2O + Cyanoglycoside => D-Glucose + Cyanohydrin | cytosol | 3.2.1.21 | - | -
rxn06889 | cis-3-Chloro-2-propene-1-ol => 2 H+ + cis-3-Chloroallyl aldehyde | cytosol | 1.1.1.1 | - | -
Formyl-L-methionyl peptide amidohydrolase | H2O + Formyl-L-methionyl peptide <=> Formate + H+ + Methionyl peptide | cytosol | 3.5.1.88 | - | -
rubredoxin:superoxide oxidoreductase | 2 H+ + O2- + Reduced rubredoxin <=> H2O2 + Oxidized rubredoxin | cytosol | 1.15.1.2 | - | -
rxn07056 | H2O + Amide => NH3 + Carboxylic acid | cytosol | 3.5.1.1, 3.5.1.2, 3.5.1.3, 3.5.1.4, 3.5.1.5, 3.5.1.6, 3.5.1.12, 3.5.1.19, 3.5.1.20, 3.5.1.29, 3.5.1.30, 3.5.1.35, 3.5.1.38, 3.5.1.42, 3.5.1.43, 3.5.1.44 | - | -
rxn07059 | NH3 + Amide => H2O + H+ + Amidines | cytosol | 3.5.3.5, 3.5.3.6, 3.5.3.9, 3.5.3.12, 3.5.3.13 | - | -
1-Phosphatidyl-1D-myo-inositol 3,4-bisphosphate 3-phosphohydrolase | H2O + 1-Phosphatidyl-1D-myo-inositol 3,4-bisphosphate => Phosphate + H+ + Phosphatidylinositol 4-phosphate | cytosol | 3.1.3.64 | - | -
rxn07846 | 2 GTP <=> 2 PPi + cdiGMP | cytosol | 4.6.1.- | - | -
3-oxoacyl-[acyl-carrier-protein] reductase (n-C12:1) | NADPH + H+ + 3-oxo-cis-dodec-5-enoyl-[acyl-carrier protein] => NADP + (R)-3-hydroxy-cis-dodec-5-enoyl-[acyl-carrier protein] | cytosol | 1.1.1.100 | - | -
3-oxoacyl-[acyl-carrier-protein] reductase (n-C14:1) | NADPH + H+ + 3-oxo-cis-myristol-7-eoyl-[acyl-carrier protein] => NADP + (R)-3-hydroxy-cis-myristol-7-eoyl-[acyl-carrier protein] | cytosol | 1.1.1.100 | - | -
3-oxoacyl-[acyl-carrier-protein] reductase (n-C16:1) | NADPH + H+ + 3-oxo-cis-palm-9-eoyl-[acyl-carrier protein] => NADP + (R)-3-hydroxy-cis-palm-9-eoyl-[acyl-carrier protein] | cytosol | 1.1.1.100 | - | -
3-oxoacyl-[acyl-carrier-protein] reductase (n-C18:0) | NADPH + H+ + 3-Oxooctadecanoyl-[acyl-carrier protein] => NADP + R-3-Hydroxyoctadecanoyl-acyl-carrierprotein- | cytosol | 1.1.1.100 | - | -
3-oxoacyl-[acyl-carrier-protein] reductase (n-C18:1) | NADPH + H+ + 3-oxo-cis-vacc-11-enoyl-[acyl-carrier protein] => NADP + (R)-3-hydroxy-cis-vacc-11-enoyl-[acyl-carrier protein] | cytosol | 1.1.1.100 | - | -
3-oxoacyl-[acyl-carrier-protein] reductase (n-C4:0) | NADPH + H+ + Acetoacetyl-ACP => NADP + (R)-3-Hydroxyacyl-[acyl-carrier protein] | cytosol | 1.1.1.100 | - | -
Biotin synthase | S-Adenosyl-L-methionine + S + Dethiobiotin => L-Methionine + H+ + BIOT + 5'-Deoxyadenosine | cytosol | 2.8.1.6 | - | -
diacylglycerol kinase (n-C12:0) | ATP + 1,2-Diacyl-sn-glycerol didodecanoyl => ADP + 1,2-didodecanoyl-sn-glycerol 3-phosphate | cytosol | 2.7.1.107 | - | -
diacylglycerol kinase (n-C14:0) | ATP + 1,2-Diacyl-sn-glycerol ditetradecanoyl => ADP + 1,2-ditetradecanoyl-sn-glycerol 3-phosphate | cytosol | 2.7.1.107 | - | -
diacylglycerol kinase (n-C14:1) | ATP + 1,2-Diacyl-sn-glycerol ditetradec-7-enoyl => ADP + 1,2-ditetradec-7-enoyl-sn-glycerol 3-phosphate | cytosol | 2.7.1.107 | - | -
diacylglycerol kinase (n-C16:0) | ATP + 1,2-Diacyl-sn-glycerol dihexadecanoyl => ADP + 1,2-dihexadecanoyl-sn-glycerol 3-phosphate | cytosol | 2.7.1.107 | - | -
diacylglycerol kinase (n-C16:1) | ATP + 1,2-Diacyl-sn-glycerol dihexadec-9-enoyl => ADP + 1,2-dihexadec-9-enoyl-sn-glycerol 3-phosphate | cytosol | 2.7.1.107 | - | -
diacylglycerol kinase (n-C18:0) | ATP + 1,2-Diacyl-sn-glycerol dioctadecanoyl => ADP + 1,2-dioctadecanoyl-sn-glycerol 3-phosphate | cytosol | 2.7.1.107 | - | -
diacylglycerol kinase (n-C18:1) | ATP + 1,2-Diacyl-sn-glycerol dioctadec-11-enoyl => ADP + 1,2-dioctadec-11-enoyl-sn-glycerol 3-phosphate | cytosol | 2.7.1.107 | - | -
enoyl-[acyl-carrier-protein] reductase (NADH) (n-C12:1) | NADH + H+ + trans-3-cis-5-dodecenoyl-[acyl-carrier protein] => NAD + cis-dodec-5-enoyl-[acyl-carrier protein] | cytosol | 1.3.1.9 | - | -
enoyl-[acyl-carrier-protein] reductase (NADH) (n-C14:1) | NADH + H+ + trans-3-cis-7-myristoleoyl-[acyl-carrier protein] => NAD + Tetradecenoyl-ACP | cytosol | 1.3.1.9 | - | -
fatty-acyl-ACP hydrolase | H2O + Tetradecenoyl-ACP => H+ + ACP + tetradecenoate | cytosol | 3.1.2.14 | - | -
enoyl-[acyl-carrier-protein] reductase (NADH) (n-C16:1) | NADH + H+ + trans-3-cis-9-palmitoleoyl-[acyl-carrier protein] => NAD + Hexadecenoyl-ACP | cytosol | 1.3.1.9 | - | -
fatty-acyl-ACP hydrolase | H2O + Hexadecenoyl-ACP => H+ + ACP + hexadecenoate | cytosol | 3.1.2.14 | - | -
enoyl-[acyl-carrier-protein] reductase (NADH) (n-C18:0) | NADH + H+ + trans-octadec-2-enoyl-[acyl-carrier protein] => NAD + Octadecanoyl-ACP | cytosol | 1.3.1.9 | - | -
enoyl-[acyl-carrier-protein] reductase (NADH) (n-C18:1) | NADH + H+ + trans-3-cis-11-vacceoyl-[acyl-carrier protein] => NAD + Octadecenoyl-ACP | cytosol | 1.3.1.9 | - | -
fatty-acyl-ACP hydrolase | H2O + Octadecenoyl-ACP => H+ + ACP + octadecenoate | cytosol | 3.1.2.14 | - | -
3-hydroxyacyl-CoA dehydratase (3-hydroxyoctadecanoyl-CoA) | H2O + (2E)-Octadecenoyl-CoA => (S)-3-Hydroxyoctadecanoyl-CoA | cytosol | 4.2.1.17 | - | -
3-hydroxyacyl-CoA dehydrogenase (3-oxooctadecanoyl-CoA) | NAD + (S)-3-Hydroxyoctadecanoyl-CoA <=> NADH + H+ + 3-Oxostearoyl-CoA | cytosol | 1.1.1.35 | - | -
3-ketoacyl-CoA thiolase | CoA + 3-Oxostearoyl-CoA => Acetyl-CoA + Palmitoyl-CoA | cytosol | 2.3.1.16 | - | -
fatty-acid-CoA ligase (decanoate transport via vectoral Co-A coupling) | ATP + CoA + H+ + Decanoate => PPi + AMP + Decanoyl-CoA | cytosol | 6.2.1.3 | - | -
fatty-acid-CoA ligase (hexanoate transport via vectoral Co-A coupling) | ATP + CoA + H+ + Hexanoate => PPi + AMP + Hexanoyl-CoA | cytosol | 6.2.1.3 | - | -
fatty-acid-CoA ligase (octanoate transport via vectoral Co-A coupling) | ATP + CoA + H+ + octanoate => PPi + AMP + Octanoyl-CoA | cytosol | 6.2.1.3 | - | -
Glycerophosphodiester phosphodiesterase (Glycerophosphoserine) | H2O + Glycerophosphoserine => L-Serine + Glycerol-3-phosphate | cytosol | 3.1.4.46 | - | -
L-Lactate dehydrogenase (ubiquinone) | L-Lactate + Ubiquinone-8 => Pyruvate + Ubiquinol-8 | cytosol | 1.1.2.3 | - | -
L-Lactate dehydrogenase (menaquinone) | L-Lactate + Menaquinone 8 => Pyruvate + Menaquinol 8 | cytosol | 1.1.2.3 | - | -
Lysophospholipase L1 (2-acylglycerophosphoethanolamine, n-C12:0) (periplasm) | H2O + 1-Acyl-sn-glycero-3-phosphoethanolamine dodecanoyl => H+ + Glycerophosphoethanolamine + ddca | cytosol | 3.1.1.5 | - | -
Lysophospholipase L1 (2-acylglycerophosphoethanolamine, n-C14:0) (periplasm) | H2O + 1-Acyl-sn-glycero-3-phosphoethanolamine tetradecanoyl => H+ + Glycerophosphoethanolamine + Myristic acid | cytosol | 3.1.1.5 | - | -
Lysophospholipase L1 (2-acylglycerophosphoethanolamine, n-C14:1) (periplasm) | H2O + 1-Acyl-sn-glycero-3-phosphoethanolamine tetradec-7-enoyl => H+ + Glycerophosphoethanolamine + tetradecenoate | cytosol | 3.1.1.5 | - | -
Lysophospholipase L1 (2-acylglycerophosphoethanolamine, n-C16:0) (periplasm) | H2O + 1-Acyl-sn-glycero-3-phosphoethanolamine hexadecanoyl => H+ + Palmitate + Glycerophosphoethanolamine | cytosol | 3.1.1.5 | - | -
Lysophospholipase L1 (2-acylglycerophosphoethanolamine, n-C16:1) (periplasm) | H2O + 1-Acyl-sn-glycero-3-phosphoethanolamine hexadec-9-enoyl => H+ + Glycerophosphoethanolamine + hexadecenoate | cytosol | 3.1.1.5 | - | -
Lysophospholipase L1 (2-acylglycerophosphoethanolamine, n-C18:0) (periplasm) | H2O + H+ + L-2-Lysophosphatidylethanolamine => Glycerophosphoethanolamine + ocdca | cytosol | 3.1.1.5 | - | -
Lysophospholipase L1 (2-acylglycerophosphoethanolamine, n-C18:1) (periplasm) | H2O + L-2-Lysophosphatidylethanolamine => H+ + Glycerophosphoethanolamine + octadecenoate | cytosol | 3.1.1.5 | - | -
Lysophospholipase L1 (2-acylglycerophosphoglycerol, n-C12:0) (periplasm) | H2O + 1-Acyl-sn-glycero-3-phosphoglycerol dodecanoyl => H+ + ddca + Glycerophosphoglycerol | cytosol | 3.1.1.5 | - | -
Glycerophosphodiester phosphodiesterase (Glycerophosphoglycerol) | H2O + Glycerophosphoglycerol => Glycerol-3-phosphate + Glycerol | cytosol | 3.1.4.46 | - | -
Lysophospholipase L1 (2-acylglycerophosphoglycerol, n-C14:0) (periplasm) | H2O + 1-Acyl-sn-glycero-3-phosphoglycerol tetradecanoyl => H+ + Glycerophosphoglycerol + Myristic acid | cytosol | 3.1.1.5 | - | -
Lysophospholipase L1 (2-acylglycerophosphoglycerol, n-C14:1) (periplasm) | H2O + 1-Acyl-sn-glycero-3-phosphoglycerol tetradec-7-enoyl => H+ + Glycerophosphoglycerol + tetradecenoate | cytosol | 3.1.1.5 | - | -
Lysophospholipase L1 (2-acylglycerophosphoglycerol, n-C16:0) (periplasm) | H2O + 1-Acyl-sn-glycero-3-phosphoglycerol hexadecanoyl => H+ + Palmitate + Glycerophosphoglycerol | cytosol | 3.1.1.5 | - | -
Lysophospholipase L1 (2-acylglycerophosphoglycerol, n-C16:1) (periplasm) | H2O + 1-Acyl-sn-glycero-3-phosphoglycerol hexadec-9-enoyl => H+ + Glycerophosphoglycerol + hexadecenoate | cytosol | 3.1.1.5 | - | -
Lysophospholipase L1 (2-acylglycerophosphoglycerol, n-C18:0) (periplasm) | H2O + 1-Acyl-sn-glycero-3-phosphoglycerol octadecanoyl => H+ + ocdca + Glycerophosphoglycerol | cytosol | 3.1.1.5 | - | -
Lysophospholipase L1 (2-acylglycerophosphoglycerol, n-C18:1) (periplasm) | H2O + 1-Acyl-sn-glycero-3-phosphoglycerol octadec-11-enoyl => H+ + Glycerophosphoglycerol + octadecenoate | cytosol | 3.1.1.5 | - | -
Lysophospholipase L2 (2-acylglycerophosphotidate, n-C12:0) | H2O + 2-dodecanoyl-sn-glycerol 3-phosphate => H+ + Glycerol-3-phosphate + ddca | cytosol | 3.1.1.5 | - | -
Lysophospholipase L2 (2-acylglycerophosphotidate, n-C14:0) | H2O + 2-tetradecanoyl-sn-glycerol 3-phosphate => H+ + Glycerol-3-phosphate + Myristic acid | cytosol | 3.1.1.5 | - | -
Lysophospholipase L2 (2-acylglycerophosphotidate, n-C14:1) | H2O + 2-tetradec-7-enoyl-sn-glycerol 3-phosphate => H+ + Glycerol-3-phosphate + tetradecenoate | cytosol | 3.1.1.5 | - | -
Lysophospholipase L2 (2-acylglycerophosphotidate, n-C16:0) | H2O + 2-hexadecanoyl-sn-glycerol 3-phosphate => H+ + Glycerol-3-phosphate + Palmitate | cytosol | 3.1.1.5 | - | -
Lysophospholipase L2 (2-acylglycerophosphotidate, n-C16:1) | H2O + 2-hexadec-9-enoyl-sn-glycerol 3-phosphate => H+ + Glycerol-3-phosphate + hexadecenoate | cytosol | 3.1.1.5 | - | -
Lysophospholipase L2 (2-acylglycerophosphotidate, n-C18:0) | H2O + 2-octadecanoyl-sn-glycerol 3-phosphate => H+ + Glycerol-3-phosphate + ocdca | cytosol | 3.1.1.5 | - | -
Lysophospholipase L2 (2-acylglycerophosphotidate, n-C18:1) | H2O + 2-octadec-11-enoyl-sn-glycerol 3-phosphate => H+ + Glycerol-3-phosphate + octadecenoate | cytosol | 3.1.1.5 | - | -
Lysophospholipase L2 (2-acylglycerophosphoethanolamine, n-C12:0) | H2O + 2-Acyl-sn-glycero-3-phosphoethanolamine dodecanoyl => H+ + Glycerophosphoethanolamine + ddca | cytosol | 3.1.1.5 | - | -
Lysophospholipase L2 (2-acylglycerophosphoethanolamine, n-C14:0) | H2O + 2-Acyl-sn-glycero-3-phosphoethanolamine tetradecanoyl => H+ + Glycerophosphoethanolamine + Myristic acid | cytosol | 3.1.1.5 | - | -
Lysophospholipase L2 (2-acylglycerophosphoethanolamine, n-C14:1) | H2O + 2-Acyl-sn-glycero-3-phosphoethanolamine tetradec-7-enoyl => H+ + Glycerophosphoethanolamine + tetradecenoate | cytosol | 3.1.1.5 | - | -
Lysophospholipase L2 (2-acylglycerophosphoethanolamine, n-C16:0) | H2O + 2-Acyl-sn-glycero-3-phosphoethanolamine (n-C16:0) => H+ + Palmitate + Glycerophosphoethanolamine | cytosol | 3.1.1.5 | - | -
Lysophospholipase L2 (2-acylglycerophosphoethanolamine, n-C16:1) | H2O + 2-Acyl-sn-glycero-3-phosphoethanolamine hexadec-9-enoyl => H+ + Glycerophosphoethanolamine + hexadecenoate | cytosol | 3.1.1.5 | - | -
Lysophospholipase L2 (2-acylglycerophosphoethanolamine, n-C18:0) | H2O + 2-Acyl-sn-glycero-3-phosphoethanolamine (n-C18:0) => H+ + Glycerophosphoethanolamine + ocdca | cytosol | 3.1.1.5 | - | -
Lysophospholipase L2 (2-acylglycerophosphoethanolamine, n-C18:1) | H2O + 2-Acyl-sn-glycero-3-phosphoethanolamine octadec-11-enoyl => H+ + Glycerophosphoethanolamine + octadecenoate | cytosol | 3.1.1.5 | - | -
Lysophospholipase L2 (2-acylglycerophosphoglycerol, n-C12:0) | H2O + 2-Acyl-sn-glycero-3-phosphoglycerol dodecanoyl => H+ + ddca + Glycerophosphoglycerol | cytosol | 3.1.1.5 | - | -
Lysophospholipase L2 (2-acylglycerophosphoglycerol, n-C14:0) | H2O + 2-Acyl-sn-glycero-3-phosphoglycerol tetradecanoyl => H+ + Glycerophosphoglycerol + Myristic acid | cytosol | 3.1.1.5 | - | -
Lysophospholipase L2 (2-acylglycerophosphoglycerol, n-C14:1) | H2O + 2-Acyl-sn-glycero-3-phosphoglycerol tetradec-7-enoyl => H+ + Glycerophosphoglycerol + tetradecenoate | cytosol | 3.1.1.5 | - | -
Lysophospholipase L2 (2-acylglycerophosphoglycerol, n-C16:0) | H2O + 2-Acyl-sn-glycero-3-phosphoglycerol hexadecanoyl => H+ + Palmitate + Glycerophosphoglycerol | cytosol | 3.1.1.5 | - | -
Lysophospholipase L2 (2-acylglycerophosphoglycerol, n-C16:1) | H2O + 2-Acyl-sn-glycero-3-phosphoglycerol hexadec-9-enoyl => H+ + Glycerophosphoglycerol + hexadecenoate | cytosol | 3.1.1.5 | - | -
Lysophospholipase L2 (2-acylglycerophosphoglycerol, n-C18:0) | H2O + 2-Acyl-sn-glycero-3-phosphoglycerol octadecanoyl => H+ + ocdca + Glycerophosphoglycerol | cytosol | 3.1.1.5 | - | -
Lysophospholipase L2 (2-acylglycerophosphoglycerol, n-C18:1) | H2O + 2-Acyl-sn-glycero-3-phosphoglycerol octadec-11-enoyl => H+ + Glycerophosphoglycerol + octadecenoate | cytosol | 3.1.1.5 | - | -
Lysyl-tRNA synthetase | ATP + L-Lysine + H+ + tRNA(Lys) => PPi + AMP + L-Lysine-tRNA (Lys) | cytosol | 6.1.1.6 | - | -
murein L,D-carboxypeptidase (murein5px4p) (periplasm) | H2O + two disacharide linked murein units, pentapeptide crosslinked tetrapeptide (A2pm->D-ala) (middle of chain) <=> Ala-Ala + two disacharide linked murein units, tripeptide crosslinked tetrapeptide (A2pm->D-ala) (middle of chain) | cytosol | 3.4.17.13 | - | -
murein L,D-carboxypeptidase (murein5p5p) (periplasm) | H2O + two linked disacharide pentapeptide murein units (uncrosslinked, middle of chain) <=> Ala-Ala + two linked disacharide pentapeptide and tripeptide murein units (uncrosslinked, middle of chain) | cytosol | 3.4.17.13 | - | -
murein L,D-carboxypeptidase (murein5px3p) (periplasm) | H2O + two disacharide linked murein units, pentapeptide corsslinked tripeptide (A2pm->A2pm) (middle of chain) <=> Ala-Ala + two disacharide linked murein units, tripeptide crosslinked tripeptide (A2pm->A2pm) (middle of chain) | cytosol | 3.4.17.13 | - | -
5'-nucleotidase (dIMP) | H2O + dIMP => Phosphate + H+ + Deoxyinosine | cytosol | 3.1.3.5 | - | -
UDP-N-acetyl-D-glucosamine pyrophosphohydrolase (periplasm) | H2O + UDP-N-acetylglucosamine => UMP + N-Acetyl-D-glucosamine1-phosphate | cytosol | 3.6.1.45 | - | -
UDPgalactose pyrophosphohydrolase | H2O + UDP-galactose => UMP + D-Galactose 1-phosphate | cytosol | 3.6.1.45 | - | -
UDP-D-glucuronate pyrophosphohydrolase (periplasm) | H2O + UDPglucuronate => UMP + D-Glucuronate 1-phosphate | cytosol | 3.6.1.45 | - | -
1,4-alpha-glucan branching enzyme | Amylose <=> Glycogen | cytosol | 2.4.1.18 | - | -
cpd00155 phosphorylase | Phosphate + H+ + Glycogen <=> Glucose-1-phosphate + glycogen(n-1) | cytosol | 2.4.1.1 | - | -
glycogen phosphorylase | Phosphate + H+ + branching glycogen <=> Glucose-1-phosphate + glycogen(n-1)branch | cytosol | 2.4.1.1 | - | -
glycogen synthase (ADPGlc) | ADPglucose + glycogen(n-1) <=> ADP + Glycogen | cytosol | 2.4.1.21 | - | -
1,4-alpha-glucan branching enzyme (glycogen -> bglycogen) | Glycogen <=> branching glycogen | cytosol | 2.4.1.18 | - | -
glycogen synthase (UDPGlc) | UDP-glucose + glycogen(n-1) <=> UDP + Glycogen | cytosol | 2.4.1.11 | - | -
glutamate-5-semialdehyde dehydrogenase | NADH + L-Glutamyl 5-phosphate <=> NAD + Phosphate + L-Glutamate5-semialdehyde | cytosol | 1.2.1.41 | - | -
fatty-acid--CoA ligase (n-C26:0), peroxisomal | ATP + CoA + H+ + hexacosanoate => PPi + AMP + Hexacosanoyl-CoA | cytosol | 6.2.1.3 | - | -
fatty-acid--CoA ligase (n-C24:0), peroxisomal | ATP + CoA + H+ + tetracosanoate => PPi + AMP + Lignoceroyl-CoA | cytosol | 6.2.1.3 | - | -
fatty-acyl-ACP hydrolase | H2O + Octadecynoyl-ACP => H+ + ACP + octadecynoate | cytosol | 3.1.2.14 | - | -
fatty-acid--CoA ligase (octadecynoate) | ATP + CoA + H+ + octadecynoate => PPi + AMP + Octadecynoyl-CoA | cytosol | 6.2.1.3 | - | -
3-hydroxyacyl-CoA dehydrogenase (3-oxohexacosyl-CoA), peroxisomal | NADH + H+ + 3-Oxohexacosyl-CoA => NAD + (S)-3-Hydroxyhexacosyl-CoA | cytosol | 1.1.1.35 | - | -
3-hydroxyacyl-CoA dehydratase (3-hydroxyhexacosyl-CoA), peroxisomal | H2O + trans-Hexacos-2-enoyl-CoA <=> (S)-3-Hydroxyhexacosyl-CoA | cytosol | 4.2.1.17 | - | -
acetyl-CoA acyltransferase (tetracosanoyl-CoA), peroxisomal | CoA + 3-Oxohexacosyl-CoA => Acetyl-CoA + Lignoceroyl-CoA | cytosol | 2.3.1.16 | - | -
Glycolipid 1,3-alpha-D-mannosyltransferase, Golgi apparatus | GDP-mannose + Man-beta1->4GlcNAc-beta1->4GlcNAc-PP-Dol <=> GDP + alpha-D-mannosyl-beta-D-mannosyl-diacylchitobiosyldiphosphodolichol | cytosol | 2.4.1.132 | - | -
biotin synthase | S + Dethiobiotin => 2 H+ + BIOT | cytosol | 2.8.1.6 | - | -
4-amino-5-hydroxymethyl-2-methylpyrimidine synthetase | AIR => Phosphate + Glycolaldehyde + Toxopyrimidine | cytosol | - | - | -
cytosine 5-methyltransferase | S-Adenosyl-L-methionine + Cytosine => S-Adenosyl-homocysteine + H+ + 5-Methylcytosine | cytosol | 2.1.1.37 | - | -
dihydroxy-acid dehydratase (2,3-dihydroxy-3-methylpentanoate) | 2,3-Dihydroxy-3-methylvalerate => H2O + (R)-2-Oxo-3-methylpentanoate | cytosol | 4.2.1.9 | - | -
alpha-amylase | Starch <=> Dextrin | cytosol | 3.2.1.1 | - | -
alpha-N-arabinofuranosidase | 2 H2O + Arabinan <=> 3 L-Arabinose | cytosol | 3.2.1.55 | - | -
xylan 1,4-beta-xylosidase | H2O + 1,4-beta-D-Xylan <=> Xylose | cytosol | 3.2.1.37 | - | -
fatty-acid--CoA ligase (Iso-C16:1) | ATP + CoA + Fatty acid (Iso-C16:1) => PPi + AMP + Iso-C16:1 CoA | cytosol | 6.2.1.3 | - | -
fatty-acid--CoA ligase (anteiso-C17:1) | ATP + CoA + Fatty acid (Anteiso-C17:1) => PPi + AMP + Anteiso-C17:1 CoA | cytosol | 6.2.1.3 | - | -
fatty-acid--CoA ligase (Iso-C17:1) | ATP + CoA + Fatty acid (Iso-C17:1) => PPi + AMP + Iso-C17:1 CoA | cytosol | 6.2.1.3 | - | -
dCMP deaminase (CMP) | H2O + CMP + H+ => NH3 + UMP | cytosol | 3.5.4.12 | - | -
NAD kinase (GTP) | NAD + GTP => NADP + GDP | cytosol | 2.7.1.23 | - | -
NAD kinase (dGTP) | NAD + dGTP => NADP + dGDP | cytosol | 2.7.1.23 | - | -
NAD kinase (dTTP) | NAD + TTP => NADP + dTDP | cytosol | 2.7.1.23 | - | -
CDP-glycerol:poly(glycerophosphate) glycerophosphotransferase | 45 CDPglycerol + N-Acetyl-beta-D-mannosaminyl-1,4-N-acetyl-D- glucosaminyldiphosphoundecaprenol => 45 CMP + Prenol-45n teichoic acid | cytosol | 2.7.8.12 | - | -
isoheptadecanoyl-Diacylglycerol kinase | ATP + 1,2-Diisoheptadecanoyl-sn-glycerol => ADP + 1,2-diisoheptadecanoyl-sn-glycerol 3-phosphate | cytosol | 2.7.1.107 | - | -
anteisoheptadecanoyl-Diacylglycerol kinase | ATP + 1,2-Dianteisoheptadecanoyl-sn-glycerol => ADP + 1,2-dianteisoheptadecanoyl-sn-glycerol 3-phosphate | cytosol | 2.7.1.107 | - | -
isotetradecanoyl-Diacylglycerol kinase | ATP + 1,2-Diisotetradecanoyl-sn-glycerol => ADP + 1,2-diisotetradecanoyl-sn-glycerol 3-phosphate | cytosol | 2.7.1.107 | - | -
isopentadecanoyl-Diacylglycerol kinase | ATP + 1,2-Diisopentadecanoyl-sn-glycerol => ADP + 1,2-diisopentadecanoyl-sn-glycerol 3-phosphate | cytosol | 2.7.1.107 | - | -
anteisopentadecanoyl-Diacylglycerol kinase | ATP + 1,2-Dianteisopentadecanoyl-sn-glycerol => ADP + 1,2-dianteisopentadecanoyl-sn-glycerol 3-phosphate | cytosol | 2.7.1.107 | - | -
isohexadecanoyl-Diacylglycerol kinase | ATP + 1,2-Diisohexadecanoyl-sn-glycerol => ADP + 1,2-diisohexadecanoyl-sn-glycerol 3-phosphate | cytosol | 2.7.1.107 | - | -
palmitoyl-lipoteichoic acid synthesis (n=24), linked, unsubstituted | 24 CDPglycerol + Diglucosyl-1,2 dipalmitoylglycerol => 24 CMP + Palmitoyllipoteichoic acid (n=24), linked, unsubstituted | cytosol | 2.7.8.12 | - | -
myristoyl-lipoteichoic acid synthesis (n=24), linked, unsubstituted | 24 CDPglycerol + Diglucosyl-1,2 dimyristoylglycerol => 24 CMP + Myristoyllipoteichoic acid (n=24), linked, unsubstituted | cytosol | 2.7.8.12 | - | -
stearoyl-lipoteichoic acid synthesis (n=24), linked, unsubstituted | 24 CDPglycerol + Diglucosyl-1,2 distearoylglycerol => 24 CMP + Stearoyllipoteichoic acid (n=24), linked, unsubstituted | cytosol | 2.7.8.12 | - | -
isoheptadecanoyl-lipoteichoic acid synthesis (n=24), linked, unsubstituted | 24 CDPglycerol + Diglucosyl-1,2 diisoheptadecanoylglycerol => 24 CMP + Isoheptadecanoyllipoteichoic acid (n=24), linked, unsubstituted | cytosol | 2.7.8.12 | - | -
anteisoheptadecanoyl-lipoteichoic acid synthesis (n=24), linked, unsubstituted | 24 CDPglycerol + Diglucosyl-1,2 dianteisoheptadecanoylglycerol => 24 CMP + Anteisoheptadecanoyllipoteichoic acid (n=24), linked, unsubstituted | cytosol | 2.7.8.12 | - | -
isotetradecanoyl-lipoteichoic acid synthesis (n=24), linked, unsubstituted | 24 CDPglycerol + Diglucosyl-1,2 diisotetradecanoylglycerol => 24 CMP + Isotetradecanoyllipoteichoic acid (n=24), linked, unsubstituted | cytosol | 2.7.8.12 | - | -
isopentadecanoyl-lipoteichoic acid synthesis (n=24), linked, unsubstituted | 24 CDPglycerol + Diglucosyl-1,2 diisopentadecanoylglycerol => 24 CMP + Isopentadecanoyllipoteichoic acid (n=24), linked, unsubstituted | cytosol | 2.7.8.12 | - | -
anteisopentadecanoyl-lipoteichoic acid synthesis (n=24), linked, unsubstituted | 24 CDPglycerol + Diglucosyl-1,2 dianteisopentadecanoylglycerol => 24 CMP + Anteisopentadecanoyllipoteichoic acid (n=24), linked, unsubstituted | cytosol | 2.7.8.12 | - | -
isohexadecanoyl-lipoteichoic acid synthesis (n=24), linked, unsubstituted | 24 CDPglycerol + Diglucosyl-1,2 diisohexadecanoylglycerol => 24 CMP + Isohexadecanoyllipoteichoic acid (n=24), linked, unsubstituted | cytosol | 2.7.8.12 | - | -
fatty-acid--CoA ligase (Iso-C14:0) | ATP + CoA + H+ + fa1 => PPi + AMP + Iso-C14:0 CoA | cytosol | 6.2.1.3 | - | -
fatty-acid--CoA ligase (anteiso-C15:0) | ATP + CoA + H+ + fa4 => PPi + AMP + Anteiso-C15:0 CoA | cytosol | 6.2.1.3 | - | -
fatty-acid--CoA ligase (Iso-C15:0) | ATP + CoA + H+ + fa3 => PPi + AMP + Iso-C15:0 CoA | cytosol | 6.2.1.3 | - | -
fatty-acid--CoA ligase (Iso-C16:0) | ATP + CoA + H+ + fa6 => PPi + AMP + Iso-C16:0 CoA | cytosol | 6.2.1.3 | - | -
fatty-acid--CoA ligase (anteiso-C17:0) | ATP + CoA + H+ + fa12 => PPi + AMP + Anteiso-C17:0 CoA | cytosol | 6.2.1.3 | - | -
fatty-acid--CoA ligase (Iso-C17:0) | ATP + CoA + H+ + fa11 => PPi + AMP + Iso-C17:0 CoA | cytosol | 6.2.1.3 | - | -
S-Adenosyl-L-methionine:tRNA (guanine-N1-)-methyltransferase | S-Adenosyl-L-methionine + tRNA guanine => S-Adenosyl-homocysteine + H+ + tRNA containing N1-methylguanine | cytosol | 2.1.1.31 | - | -
S-Adenosyl-L-methionine:tRNA (guanine-N7-)-methyltransferase | S-Adenosyl-L-methionine + tRNA guanine => S-Adenosyl-homocysteine + tRNA containing N7-methylguanine | cytosol | 2.1.1.33 | - | -
rxn11599 | H2O + Penicillin G => H+ + Benzylpenicilloic acid | cytosol | 3.5.2.6 | - | -
ferrochelatase | Fe2+ + Protoporphyrin <=> Heme + 2 H+ | cytosol | - | - | -
adenine phosphoribosyltransferase | PPi + AICAR <=> PRPP + C04051 | cytosol | 2.4.2.7 | - | -
3-Hydroxybutyryl-CoA-hydratase | H2O + Crotonyl-CoA <=> 3-Hydroxybutyryl-CoA | cytosol | - | - | -
3-Hydroxybutyryl-CoA-reductase | NAD + 3-Hydroxybutyryl-CoA <=> NADH + H+ + Acetoacetyl-CoA | cytosol | - | - | -
ferredoxin-NADP reductase | NADP + H+ + ferrodoxin (reduced form 4:2) <=> NADPH + ferrodoxin (oxidized form 4:2) | cytosol | 1.18.1.2 | - | -
L-Lactate dehydrogenase (menaquinone-7) | L-Lactate + Menaquinone 7 => Pyruvate + mql7 | cytosol | 1.1.2.3 | - | -
L-Lactate dehydrogenase (methylmenaquinone-7) | L-Lactate + methylmenaquinone 7 => Pyruvate + methymenaquinol 7 | cytosol | 1.1.2.3 | - | -
proline oxidase | L-Proline + Ubiquinone-8 => H+ + 1-Pyrroline-5-carboxylate + Ubiquinol-8 | cytosol | 1.5.1.2 | - | -
Spermidine dehydrogenase | 4-Aminobutanal + 1,3-Propanediamine + FADH2 => H2O + FAD + Spermidine | cytosol | - | - | -
Peptidoglycan subunit synthesis | 2 Undecaprenyl-diphospho-N-acetylmuramoyl--N-acetylglucosamine-L-ala-D-glu-meso-2-6-diaminopimeloyl-D-ala-D-ala => 2 H+ + 2 Bactoprenyl diphosphate + two linked disacharide pentapeptide murein units (uncrosslinked, middle of chain) | cytosol | - | - | -
[enzyme]-S-sulfanylcysteine:tRNA-uridine sulfurtransferase(ATP-hydrolysing) | ATP + tRNA uridine + C15812 <=> PPi + AMP + C15811 + tRNA containing s2U | cytosol | 2.8.1.4 | - | -